Cardiolipin Biosynthesis CL(18:1(9Z)/20:4(5Z,8Z,11Z,14Z)/22:5(4Z,7Z,10Z,13Z,16Z)/18:4(6Z,9Z,12Z,15Z)) (SMP0215689)

Organism: Homo sapiens
Category: Metabolite Pathway / Metabolic

Description:
Cardiolipin (CL) is an important component of the inner mitochondrial membrane where it constitutes about 20% of the total lipid composition. It is essential for the optimal function of numerous enzymes that are involved in mitochondrial energy metabolism (Wikipedia). Cardiolipin biosynthesis occurs mainly in the mitochondria, but there also exists an alternative synthesis route for CDP-diacylglycerol that takes place in the endoplasmic reticulum. This second route may supplement this pathway. All membrane-localized enzymes are coloured dark green in the image. First, dihydroxyacetone phosphate (or glycerone phosphate) from glycolysis is used by the cytosolic enzyme glycerol-3-phosphate dehydrogenase [NAD(+)] to synthesize sn-glycerol 3-phosphate. Second, the mitochondrial outer membrane enzyme glycerol-3-phosphate acyltransferase esterifies an acyl-group to the sn-1 position of sn-glycerol 3-phosphate to form 1-acyl-sn-glycerol 3-phosphate (lysophosphatidic acid or LPA). Third, the enzyme 1-acyl-sn-glycerol-3-phosphate acyltransferase converts LPA into phosphatidic acid (PA or 1,2-diacyl-sn-glycerol 3-phosphate) by esterifying an acyl-group to the sn-2 position of the glycerol backbone. PA is then transferred to the inner mitochondrial membrane to continue cardiolipin synthesis. Fourth, magnesium-dependent phosphatidate cytidylyltransferase catalyzes the conversion of PA into CDP-diacylglycerol. Fifth, CDP-diacylglycerol--glycerol-3-phosphate 3-phosphatidyltransferase synthesizes phosphatidylglycerophosphate (PGP). Sixth, phosphatidylglycerophosphatase and protein-tyrosine phosphatase dephosphorylates PGP to form phosphatidylglycerol (PG). Last, cardiolipin synthase catalyzes the synthesis of cardiolipin by transferring a phosphatidyl group from a second CDP-diacylglycerol to PG. It requires a divalent metal cation cofactor.

Proteins:
Glycerol-3-phosphate dehydrogenase [NAD(+)], cytoplasmic (GPD1, P21695); 1-Acyl-sn-glycerol-3-phosphate acyltransferase epsilon (AGPAT5, Q9NUQ2); Phosphatidate cytidylyltransferase 2 (CDS2, O95674); CDP-diacylglycerol--glycerol-3-phosphate 3-phosphatidyltransferase, mitochondrial (PGS1, Q32NB8); Phosphatidylglycerophosphatase and protein-tyrosine phosphatase 1 (PTPMT1, Q8WUK0); Cardiolipin synthase (CRLS1, Q9UJA2); Glycerol-3-phosphate acyltransferase

Genes in the diagram:
GPAM

Metabolites:
Arachidonyl-CoA; CDP-DG(18:1(9Z)/20:4(5Z,8Z,11Z,14Z)); Coenzyme A; Cytidine monophosphate; Cytidine triphosphate; Dihydroxyacetone phosphate; Glycerol 3-phosphate; Hydrogen Ion; LysoPA(18:1(9Z)/0:0); NAD; NADH; Oleoyl-CoA; PA(18:1(9Z)/20:4(5Z,8Z,11Z,14Z)); PG(16:0/16:0); PGP(18:1(9Z)/20:4(5Z,8Z,11Z,14Z)); Phosphate; Pyrophosphate; Water

Reactions among these elements:
1. Dihydroxyacetone phosphate + NADH => Glycerol 3-phosphate + NAD; enzyme: Glycerol-3-phosphate dehydrogenase [NAD(+)], cytoplasmic (GPD1)
2. Oleoyl-CoA + Glycerol 3-phosphate => Coenzyme A + LysoPA(18:1(9Z)/0:0); enzyme: Glycerol-3-phosphate acyltransferase (GPAM), glycerol-3-phosphate acyltransferase
3. LysoPA(18:1(9Z)/0:0) + Arachidonyl-CoA => PA(18:1(9Z)/20:4(5Z,8Z,11Z,14Z)) + Coenzyme A; enzyme: 1-Acyl-sn-glycerol-3-phosphate acyltransferase epsilon (AGPAT5)
4. Cytidine triphosphate + PA(18:1(9Z)/20:4(5Z,8Z,11Z,14Z)) => Pyrophosphate + CDP-DG(18:1(9Z)/20:4(5Z,8Z,11Z,14Z)); enzyme: Phosphatidate cytidylyltransferase 2 (CDS2)
5. CDP-DG(18:1(9Z)/20:4(5Z,8Z,11Z,14Z)) + Glycerol 3-phosphate => PGP(18:1(9Z)/20:4(5Z,8Z,11Z,14Z)) + Cytidine monophosphate; enzyme: CDP-diacylglycerol--glycerol-3-phosphate 3-phosphatidyltransferase, mitochondrial (PGS1)

References:
PMID 16678169, PMID 21173190, PMID 22409430, PMID 18238778, PMID 16460752, PMID 24549054, PMID 7772607, PMID 14702039, PMID 17974005